PR_BF_Cellulose (itsamit/BovineGut): One carbon pool by folate
Organism: an organism or community that the file does not name
22 reactions and 15 genes.
The model file names no subsystems; reactions are grouped by the subsystem or pathway that their identifiers have in BiGG, VMH, KEGG or MetaCyc, so a group may be only a fragment of its pathway.

- 5-Methyltetrahydrofolate + NADP <-> 5-10-Methylenetetrahydrofolate + NADPH + H+ in the c0bf. 5-methyltetrahydrofolate:NADP+ oxidoreductase (EC 1.5.1.20), encoded by fig|6666666.1032887.peg.1800 or fig|6666666.1032887.peg.506.
- NADP + 5-10-Methylenetetrahydrofolate <-> 5-10-Methenyltetrahydrofolate + NADPH in the c0bf. 5,10-methylenetetrahydrofolate:NADP+ oxidoreductase (EC 1.5.1.5), encoded by (fig|6666666.1032887.peg.3054) and (fig|6666666.1032887.peg.3054).
- H2O + 5-10-Methenyltetrahydrofolate <-> H+ + 10-Formyltetrahydrofolate in the c0bf. 5,10-Methenyltetrahydrofolate 5-hydrolase(decyclizing) (EC 3.5.4.9), encoded by fig|6666666.1032887.peg.56 or ((fig|6666666.1032887.peg.3054) and (fig|6666666.1032887.peg.3054)).
- ATP + Formate + Tetrahydrofolate <-> ADP + Phosphate + 10-Formyltetrahydrofolate in the c0bf. Formate:tetrahydrofolate ligase (ADP-forming) (EC 6.3.4.3), encoded by fig|6666666.1032887.peg.56.
- NH3 + 5-10-Methenyltetrahydrofolate -> 5-Formiminotetrahydrofolate + 2 H+ in the c0bf. 5-Formiminotetrahydrofolate ammonia-lyase (cyclizing) (EC 4.3.1.4), encoded by fig|6666666.1032887.peg.3055.
- N-Formyl-GAR + 2 H+ + Tetrahydrofolate <-> GAR + H2O + 5-10-Methenyltetrahydrofolate in the c0bf. rxn03005 (EC 2.1.2.2), encoded by fig|6666666.1032887.peg.3157.
- H2O + 5-10-Methenyltetrahydrofolate <-> H+ + 5-Formyltetrahydrofolate in the c0bf. S Aminomethyldihydrolipoylprotein 6S tetrahydrofolate aminomethyltransferase ammonia forming (EC 2.1.2.10), encoded by fig|6666666.1032887.peg.3157.
- 5-Formyltetrahydrofolate + L-Glutamate <-> N-Formyl-L-glutamate + H+ + Tetrahydrofolate in the c0bf. 5-Formyltetrahydrofolate:L-glutamate N-formiminotransferase (EC 2.1.2.5), encoded by fig|6666666.1032887.peg.3832.
- NADP + Tetrahydrofolate <-> NADPH + H+ + Dihydrofolate in the c0bf. 5,6,7,8-Tetrahydrofolate:NADP+ oxidoreductase (EC 1.5.1.3), encoded by fig|6666666.1032887.peg.3035.
- Dihydrofolate + NADP <-> Folate + NADPH + H+ in the c0bf. Dihydrofolate:NADP+ oxidoreductase (EC 1.5.1.3), encoded by fig|6666666.1032887.peg.3035.
- ATP + 5-Formyltetrahydrofolate -> ADP + Phosphate + 5-10-Methenyltetrahydrofolate in the c0bf. 5-Formyltetrahydrofolate cyclo-ligase (ADP-forming) (EC 6.3.3.2), encoded by fig|6666666.1032887.peg.44.
- NAD + 5-Methyltetrahydrofolate <-> NADH + H+ + 5-10-Methylenetetrahydrofolate in the c0bf. 5-methyltetrahydrofolate:NAD+ oxidoreductase (EC 1.5.1.20), encoded by fig|6666666.1032887.peg.506 or fig|6666666.1032887.peg.1800.
- 5-Methyltetrahydrofolate + NADP <-> 5-10-Methylenetetrahydrofolate + NADPH + H+ in the c0pr. 5-methyltetrahydrofolate:NADP+ oxidoreductase (EC 1.5.1.20), encoded by fig|6666666.670881.peg.1790.
- NADP + 5-10-Methylenetetrahydrofolate <-> 5-10-Methenyltetrahydrofolate + NADPH in the c0pr. 5,10-methylenetetrahydrofolate:NADP+ oxidoreductase (EC 1.5.1.5), encoded by fig|6666666.670881.peg.1218 and fig|6666666.670881.peg.1218.
- H2O + 5-10-Methenyltetrahydrofolate <-> H+ + 10-Formyltetrahydrofolate in the c0pr. 5,10-Methenyltetrahydrofolate 5-hydrolase(decyclizing) (EC 3.5.4.9), encoded by fig|6666666.670881.peg.1218 and fig|6666666.670881.peg.1218.
- N-Formyl-GAR + 2 H+ + Tetrahydrofolate <-> GAR + H2O + 5-10-Methenyltetrahydrofolate in the c0pr. rxn03005 (EC 2.1.2.2), encoded by fig|6666666.670881.peg.2154.
- H2O + 5-10-Methenyltetrahydrofolate <-> H+ + 5-Formyltetrahydrofolate in the c0pr. S Aminomethyldihydrolipoylprotein 6S tetrahydrofolate aminomethyltransferase ammonia forming (EC 2.1.2.10), encoded by fig|6666666.670881.peg.2154.
- 5-Formyltetrahydrofolate + L-Glutamate <-> N-Formyl-L-glutamate + H+ + Tetrahydrofolate in the c0pr. 5-Formyltetrahydrofolate:L-glutamate N-formiminotransferase (EC 2.1.2.5), encoded by fig|6666666.670881.peg.230.
- NADP + Tetrahydrofolate <-> NADPH + H+ + Dihydrofolate in the c0pr. 5,6,7,8-Tetrahydrofolate:NADP+ oxidoreductase (EC 1.5.1.3), encoded by fig|6666666.670881.peg.1348.
- NADP + Dihydrofolate <-> Folate + NADPH + H+ in the c0pr. Dihydrofolate:NADP+ oxidoreductase (EC 1.5.1.3), encoded by fig|6666666.670881.peg.1348.
- ATP + 5-Formyltetrahydrofolate -> ADP + Phosphate + 5-10-Methenyltetrahydrofolate in the c0pr. 5-Formyltetrahydrofolate cyclo-ligase (ADP-forming) (EC 6.3.3.2), encoded by fig|6666666.670881.peg.194.
- NAD + 5-Methyltetrahydrofolate <-> NADH + H+ + 5-10-Methylenetetrahydrofolate in the c0pr. 5-methyltetrahydrofolate:NAD+ oxidoreductase (EC 1.5.1.20), encoded by fig|6666666.670881.peg.1790.